Transport reactions (facilitated diffusion) in Kluyveromyces marxianus (part 12 of 23)
Subsystem of The Consensus Genome-Scale Metabolic Model of Kluyveromyces marxianus (LabFisUFV/KmarxianusEthanol), a genome-scale metabolic model of Kluyveromyces marxianus. It holds 4534 reactions and 113 genes.

- H+ [cytoplasm] + L-alanine [extracellular] + 3.21258 prot_W0T3S0 [cytoplasm] => H+ [extracellular] + L-alanine [cytoplasm]. antiport: H+ vs L-alanine [e]<=>[c] (reversible), encoded by GNP1.
- H+ [cytoplasm] + L-alanine [extracellular] + 130.518 prot_W0TG91 [cytoplasm] => H+ [extracellular] + L-alanine [cytoplasm]. antiport: H+ vs L-alanine [e]<=>[c] (reversible), encoded by HIP1.
- H+ [cytoplasm] + L-alanine [extracellular] + 0.433936 prot_W0T9S1 [cytoplasm] => H+ [extracellular] + L-alanine [cytoplasm]. antiport: H+ vs L-alanine [e]<=>[c] (reversible), encoded by MUP1.
- H+ [cytoplasm] + L-alanine [extracellular] + 0.930054 prot_W0T8K7 [cytoplasm] => H+ [extracellular] + L-alanine [cytoplasm]. antiport: H+ vs L-alanine [e]<=>[c] (reversible), encoded by MUP1.
- H+ [extracellular] + L-arabinose [extracellular] + 0.383203 prot_W0T3I1 [cytoplasm] => H+ [cytoplasm] + L-arabinose [cytoplasm]. symport: H+, L-arabinose [e]<=>[c], encoded by HGT1.
- H+ [cytoplasm] + L-arabinose [cytoplasm] + 0.383203 prot_W0T3I1 [cytoplasm] => H+ [extracellular] + L-arabinose [extracellular]. symport: H+, L-arabinose [e]<=>[c] (reversible), encoded by HGT1.
- H+ [extracellular] + L-arabinose [extracellular] + 11.0895 prot_W0TDX2 [cytoplasm] => H+ [cytoplasm] + L-arabinose [cytoplasm]. symport: H+, L-arabinose [e]<=>[c], encoded by KHT2.
- H+ [cytoplasm] + L-arabinose [cytoplasm] + 11.0895 prot_W0TDX2 [cytoplasm] => H+ [extracellular] + L-arabinose [extracellular]. symport: H+, L-arabinose [e]<=>[c] (reversible), encoded by KHT2.
- H+ [extracellular] + L-arabinose [extracellular] + 11.3174 prot_W0T642 [cytoplasm] => H+ [cytoplasm] + L-arabinose [cytoplasm]. symport: H+, L-arabinose [e]<=>[c], encoded by KLMA_20402.
- H+ [cytoplasm] + L-arabinose [cytoplasm] + 11.3174 prot_W0T642 [cytoplasm] => H+ [extracellular] + L-arabinose [extracellular]. symport: H+, L-arabinose [e]<=>[c] (reversible), encoded by KLMA_20402.
- H+ [extracellular] + L-arabinose [extracellular] + 11.5743 prot_W0T7K8 [cytoplasm] => H+ [cytoplasm] + L-arabinose [cytoplasm]. symport: H+, L-arabinose [e]<=>[c], encoded by KLMA_20580.
- H+ [cytoplasm] + L-arabinose [cytoplasm] + 11.5743 prot_W0T7K8 [cytoplasm] => H+ [extracellular] + L-arabinose [extracellular]. symport: H+, L-arabinose [e]<=>[c] (reversible), encoded by KLMA_20580.
- H+ [extracellular] + L-arabinose [extracellular] + 4.2123 prot_W0TFS5 [cytoplasm] => H+ [cytoplasm] + L-arabinose [cytoplasm]. symport: H+, L-arabinose [e]<=>[c], encoded by KLMA_70050.
- H+ [cytoplasm] + L-arabinose [cytoplasm] + 4.2123 prot_W0TFS5 [cytoplasm] => H+ [extracellular] + L-arabinose [extracellular]. symport: H+, L-arabinose [e]<=>[c] (reversible), encoded by KLMA_70050.
- H+ [extracellular] + L-arabinose [extracellular] + 20.7857 prot_W0T8B1 [cytoplasm] => H+ [cytoplasm] + L-arabinose [cytoplasm]. symport: H+, L-arabinose [e]<=>[c], encoded by LAC12.
- H+ [cytoplasm] + L-arabinose [cytoplasm] + 20.7857 prot_W0T8B1 [cytoplasm] => H+ [extracellular] + L-arabinose [extracellular]. symport: H+, L-arabinose [e]<=>[c] (reversible), encoded by LAC12.
- H+ [extracellular] + L-arabinose [extracellular] + 1.82117 prot_W0T7D8 [cytoplasm] => H+ [cytoplasm] + L-arabinose [cytoplasm]. symport: H+, L-arabinose [e]<=>[c], encoded by LAC12.
- H+ [cytoplasm] + L-arabinose [cytoplasm] + 1.82117 prot_W0T7D8 [cytoplasm] => H+ [extracellular] + L-arabinose [extracellular]. symport: H+, L-arabinose [e]<=>[c] (reversible), encoded by LAC12.
- H+ [extracellular] + L-arabinose [extracellular] + 1.96104 prot_W0TAG2 [cytoplasm] => H+ [cytoplasm] + L-arabinose [cytoplasm]. symport: H+, L-arabinose [e]<=>[c], encoded by LAC12.
- H+ [cytoplasm] + L-arabinose [cytoplasm] + 1.96104 prot_W0TAG2 [cytoplasm] => H+ [extracellular] + L-arabinose [extracellular]. symport: H+, L-arabinose [e]<=>[c] (reversible), encoded by LAC12.
- H+ [extracellular] + L-arabinose [extracellular] + 2.16399 prot_W0THP1 [cytoplasm] => H+ [cytoplasm] + L-arabinose [cytoplasm]. symport: H+, L-arabinose [e]<=>[c], encoded by LAC12.
- H+ [cytoplasm] + L-arabinose [cytoplasm] + 2.16399 prot_W0THP1 [cytoplasm] => H+ [extracellular] + L-arabinose [extracellular]. symport: H+, L-arabinose [e]<=>[c] (reversible), encoded by LAC12.
- H+ [extracellular] + L-arabinose [extracellular] + 6.10065 prot_W0T8E6 [cytoplasm] => H+ [cytoplasm] + L-arabinose [cytoplasm]. symport: H+, L-arabinose [e]<=>[c], encoded by PLT5.
- H+ [cytoplasm] + L-arabinose [cytoplasm] + 6.10065 prot_W0T8E6 [cytoplasm] => H+ [extracellular] + L-arabinose [extracellular]. symport: H+, L-arabinose [e]<=>[c] (reversible), encoded by PLT5.
- H+ [extracellular] + L-arabinose [extracellular] + 5.7005 prot_W0TBK0 [cytoplasm] => H+ [cytoplasm] + L-arabinose [cytoplasm]. symport: H+, L-arabinose [e]<=>[c], encoded by RAG1.
- H+ [cytoplasm] + L-arabinose [cytoplasm] + 5.7005 prot_W0TBK0 [cytoplasm] => H+ [extracellular] + L-arabinose [extracellular]. symport: H+, L-arabinose [e]<=>[c] (reversible), encoded by RAG1.
- H+ [extracellular] + L-arabinose [extracellular] + 0.262962 prot_W0T533 [cytoplasm] => H+ [cytoplasm] + L-arabinose [cytoplasm]. symport: H+, L-arabinose [e]<=>[c], encoded by HGT1.
- H+ [cytoplasm] + L-arabinose [cytoplasm] + 0.262962 prot_W0T533 [cytoplasm] => H+ [extracellular] + L-arabinose [extracellular]. symport: H+, L-arabinose [e]<=>[c] (reversible), encoded by HGT1.
- H+ [extracellular] + L-arabinose [extracellular] + 10.4151 prot_W0TD85 [cytoplasm] => H+ [cytoplasm] + L-arabinose [cytoplasm]. symport: H+, L-arabinose [e]<=>[c], encoded by RAG1.
- H+ [cytoplasm] + L-arabinose [cytoplasm] + 10.4151 prot_W0TD85 [cytoplasm] => H+ [extracellular] + L-arabinose [extracellular]. symport: H+, L-arabinose [e]<=>[c] (reversible), encoded by RAG1.
- H+ [extracellular] + L-arabinose [extracellular] + 4.37143 prot_W0TFH8 [cytoplasm] => H+ [cytoplasm] + L-arabinose [cytoplasm]. symport: H+, L-arabinose [e]<=>[c], encoded by SNF3.
- H+ [cytoplasm] + L-arabinose [cytoplasm] + 4.37143 prot_W0TFH8 [cytoplasm] => H+ [extracellular] + L-arabinose [extracellular]. symport: H+, L-arabinose [e]<=>[c] (reversible), encoded by SNF3.
- H+ [extracellular] + L-arabinose [extracellular] + 1.6338 prot_W0T8F6 [cytoplasm] => H+ [cytoplasm] + L-arabinose [cytoplasm]. symport: H+, L-arabinose [e]<=>[c], encoded by STL1.
- H+ [cytoplasm] + L-arabinose [cytoplasm] + 1.6338 prot_W0T8F6 [cytoplasm] => H+ [extracellular] + L-arabinose [extracellular]. symport: H+, L-arabinose [e]<=>[c] (reversible), encoded by STL1.
- H+ [extracellular] + L-arabinose [extracellular] + 2.61218 prot_W0TF87 [cytoplasm] => H+ [cytoplasm] + L-arabinose [cytoplasm]. symport: H+, L-arabinose [e]<=>[c], encoded by STL1.
- H+ [cytoplasm] + L-arabinose [cytoplasm] + 2.61218 prot_W0TF87 [cytoplasm] => H+ [extracellular] + L-arabinose [extracellular]. symport: H+, L-arabinose [e]<=>[c] (reversible), encoded by STL1.
- H+ [extracellular] + L-arabinose [extracellular] + 4.30156 prot_W0TG06 [cytoplasm] => H+ [cytoplasm] + L-arabinose [cytoplasm]. symport: H+, L-arabinose [e]<=>[c], encoded by ywtG.
- H+ [cytoplasm] + L-arabinose [cytoplasm] + 4.30156 prot_W0TG06 [cytoplasm] => H+ [extracellular] + L-arabinose [extracellular]. symport: H+, L-arabinose [e]<=>[c] (reversible), encoded by ywtG.
- H+ [extracellular] + L-arabinose [extracellular] + 1.83828 prot_W0TFK2 [cytoplasm] => H+ [cytoplasm] + L-arabinose [cytoplasm]. symport: H+, L-arabinose [e]<=>[c], encoded by ywtG.
- H+ [cytoplasm] + L-arabinose [cytoplasm] + 1.83828 prot_W0TFK2 [cytoplasm] => H+ [extracellular] + L-arabinose [extracellular]. symport: H+, L-arabinose [e]<=>[c] (reversible), encoded by ywtG.
- H+ [extracellular] + L-arabinose [extracellular] + 0.153459 prot_W0T7U4 [cytoplasm] => H+ [cytoplasm] + L-arabinose [cytoplasm]. symport: H+, L-arabinose [e]<=>[c], encoded by HGT1.
- H+ [cytoplasm] + L-arabinose [cytoplasm] + 0.153459 prot_W0T7U4 [cytoplasm] => H+ [extracellular] + L-arabinose [extracellular]. symport: H+, L-arabinose [e]<=>[c] (reversible), encoded by HGT1.
- H+ [extracellular] + L-arabinose [extracellular] + 0.329232 prot_W0TCZ7 [cytoplasm] => H+ [cytoplasm] + L-arabinose [cytoplasm]. symport: H+, L-arabinose [e]<=>[c], encoded by HGT1.
- H+ [cytoplasm] + L-arabinose [cytoplasm] + 0.329232 prot_W0TCZ7 [cytoplasm] => H+ [extracellular] + L-arabinose [extracellular]. symport: H+, L-arabinose [e]<=>[c] (reversible), encoded by HGT1.
- H+ [extracellular] + L-arabinose [extracellular] + 21.4597 prot_W0TH43 [cytoplasm] => H+ [cytoplasm] + L-arabinose [cytoplasm]. symport: H+, L-arabinose [e]<=>[c], encoded by HXT14.
- H+ [cytoplasm] + L-arabinose [cytoplasm] + 21.4597 prot_W0TH43 [cytoplasm] => H+ [extracellular] + L-arabinose [extracellular]. symport: H+, L-arabinose [e]<=>[c] (reversible), encoded by HXT14.
- H+ [extracellular] + L-arabinose [extracellular] + 6.37356 prot_W0TGD9 [cytoplasm] => H+ [cytoplasm] + L-arabinose [cytoplasm]. symport: H+, L-arabinose [e]<=>[c], encoded by HXT15.
- H+ [cytoplasm] + L-arabinose [cytoplasm] + 6.37356 prot_W0TGD9 [cytoplasm] => H+ [extracellular] + L-arabinose [extracellular]. symport: H+, L-arabinose [e]<=>[c] (reversible), encoded by HXT15.
- H+ [extracellular] + L-arabinose [extracellular] + 21.0377 prot_W0TK97 [cytoplasm] => H+ [cytoplasm] + L-arabinose [cytoplasm]. symport: H+, L-arabinose [e]<=>[c], encoded by ITR2.
- H+ [cytoplasm] + L-arabinose [cytoplasm] + 21.0377 prot_W0TK97 [cytoplasm] => H+ [extracellular] + L-arabinose [extracellular]. symport: H+, L-arabinose [e]<=>[c] (reversible), encoded by ITR2.
- H+ [extracellular] + L-arabinose [extracellular] + 8.1666 prot_W0TFY3 [cytoplasm] => H+ [cytoplasm] + L-arabinose [cytoplasm]. symport: H+, L-arabinose [e]<=>[c], encoded by KHT2.
- H+ [cytoplasm] + L-arabinose [cytoplasm] + 8.1666 prot_W0TFY3 [cytoplasm] => H+ [extracellular] + L-arabinose [extracellular]. symport: H+, L-arabinose [e]<=>[c] (reversible), encoded by KHT2.
- H+ [extracellular] + L-arabinose [extracellular] + 16.9389 prot_W0TC80 [cytoplasm] => H+ [cytoplasm] + L-arabinose [cytoplasm]. symport: H+, L-arabinose [e]<=>[c], encoded by KHT2.
- H+ [cytoplasm] + L-arabinose [cytoplasm] + 16.9389 prot_W0TC80 [cytoplasm] => H+ [extracellular] + L-arabinose [extracellular]. symport: H+, L-arabinose [e]<=>[c] (reversible), encoded by KHT2.
- H+ [extracellular] + L-asparagine [extracellular] + 1.50845 prot_W0TF03 [cytoplasm] => H+ [cytoplasm] + L-asparagine [cytoplasm]. symport: H+, L-asparagine [e]=>[c], encoded by AGP1.
- H+ [extracellular] + L-asparagine [cytoplasm] + 0.882364 prot_W0TGJ9 [cytoplasm] => H+ [cytoplasm] + L-asparagine [extracellular]. antiport: H+ vs L-asparagine [e]<=>[c] (reversible), encoded by AQR1.
- H+ [extracellular] + L-asparagine [extracellular] + 2.2162 prot_W0T241 [cytoplasm] => H+ [cytoplasm] + L-asparagine [cytoplasm]. symport: H+, L-asparagine [e]=>[c], encoded by BIO5.
- H+ [extracellular] + L-asparagine [cytoplasm] => H+ [cytoplasm] + L-asparagine [extracellular]. antiport: H+ vs L-asparagine [e]<=>[c] (reversible), encoded by KLMA_30001.
- H+ [extracellular] + L-asparagine [extracellular] + 2.73739 prot_W0T928 [cytoplasm] => H+ [cytoplasm] + L-asparagine [cytoplasm]. symport: H+, L-asparagine [e]=>[c], encoded by BIO5.
- H+ [extracellular] + L-asparagine [cytoplasm] => H+ [cytoplasm] + L-asparagine [extracellular]. antiport: H+ vs L-asparagine [e]<=>[c] (reversible), encoded by KLMA_50001.
- H+ [extracellular] + L-asparagine [extracellular] + 2.01291 prot_W0TES8 [cytoplasm] => H+ [cytoplasm] + L-asparagine [cytoplasm]. symport: H+, L-asparagine [e]=>[c], encoded by BIO5.
- H+ [extracellular] + L-asparagine [cytoplasm] + 3.09585 prot_A0A1L7LME2 [cytoplasm] => H+ [cytoplasm] + L-asparagine [extracellular]. antiport: H+ vs L-asparagine [e]<=>[c] (reversible), encoded by KLMA_60558.
- H+ [extracellular] + L-asparagine [extracellular] + 4.73065 prot_W0T3V7 [cytoplasm] => H+ [cytoplasm] + L-asparagine [cytoplasm]. symport: H+, L-asparagine [e]=>[c], encoded by CAN1.
- H+ [extracellular] + L-asparagine [cytoplasm] + 3.6284 prot_W0TIA2 [cytoplasm] => H+ [cytoplasm] + L-asparagine [extracellular]. antiport: H+ vs L-asparagine [e]<=>[c] (reversible), encoded by KLMA_70001.
- H+ [extracellular] + L-asparagine [extracellular] + 7.65329 prot_W0TDE1 [cytoplasm] => H+ [cytoplasm] + L-asparagine [cytoplasm]. symport: H+, L-asparagine [e]=>[c], encoded by DIP5.
- H+ [extracellular] + L-asparagine [cytoplasm] + 1.00891 prot_W0T9S1 [cytoplasm] => H+ [cytoplasm] + L-asparagine [extracellular]. antiport: H+ vs L-asparagine [e]<=>[c] (reversible), encoded by MUP1.
- H+ [extracellular] + L-asparagine [extracellular] + 1.54967 prot_W0T5C5 [cytoplasm] => H+ [cytoplasm] + L-asparagine [cytoplasm]. symport: H+, L-asparagine [e]=>[c], encoded by GAP1.
- H+ [extracellular] + L-asparagine [cytoplasm] + 1.58931 prot_W0T8K7 [cytoplasm] => H+ [cytoplasm] + L-asparagine [extracellular]. antiport: H+ vs L-asparagine [e]<=>[c] (reversible), encoded by MUP1.
- H+ [extracellular] + L-asparagine [extracellular] + 3.80485 prot_W0T3S0 [cytoplasm] => H+ [cytoplasm] + L-asparagine [cytoplasm]. symport: H+, L-asparagine [e]=>[c], encoded by GNP1.
- H+ [extracellular] + L-asparagine [cytoplasm] + 8.22542 prot_W0TB88 [cytoplasm] => H+ [cytoplasm] + L-asparagine [extracellular]. antiport: H+ vs L-asparagine [e]<=>[c] (reversible), encoded by QDR3.
- H+ [extracellular] + L-asparagine [extracellular] + 169.737 prot_W0TG91 [cytoplasm] => H+ [cytoplasm] + L-asparagine [cytoplasm]. symport: H+, L-asparagine [e]=>[c], encoded by HIP1.
- H+ [extracellular] + L-asparagine [cytoplasm] + 8.00556 prot_W0TDL3 [cytoplasm] => H+ [cytoplasm] + L-asparagine [extracellular]. antiport: H+ vs L-asparagine [e]<=>[c] (reversible), encoded by SAM3.
- H+ [extracellular] + L-asparagine [extracellular] + 6.24477 prot_W0TCJ0 [cytoplasm] => H+ [cytoplasm] + L-asparagine [cytoplasm]. symport: H+, L-asparagine [e]=>[c], encoded by HNM1.
- H+ [extracellular] + L-asparagine [cytoplasm] + 1.14722 prot_W0T7S5 [cytoplasm] => H+ [cytoplasm] + L-asparagine [extracellular]. antiport: H+ vs L-asparagine [e]<=>[c] (reversible), encoded by TAT2.
- H+ [extracellular] + L-asparagine [extracellular] + 6.63257 prot_W0T6K7 [cytoplasm] => H+ [cytoplasm] + L-asparagine [cytoplasm]. symport: H+, L-asparagine [e]=>[c], encoded by LYP1.
- H+ [extracellular] + L-asparagine [cytoplasm] + 8.66896 prot_W0T9M2 [cytoplasm] => H+ [cytoplasm] + L-asparagine [extracellular]. antiport: H+ vs L-asparagine [e]<=>[c] (reversible), encoded by TPO1.
- H+ [extracellular] + L-asparagine [extracellular] + 1.81096 prot_W0TEJ5 [cytoplasm] => H+ [cytoplasm] + L-asparagine [cytoplasm]. symport: H+, L-asparagine [e]=>[c], encoded by AGP2.
- H+ [extracellular] + L-asparagine [cytoplasm] + 3.39418 prot_W0T933 [cytoplasm] => H+ [cytoplasm] + L-asparagine [extracellular]. antiport: H+ vs L-asparagine [e]<=>[c] (reversible), encoded by BAP3.
- H+ [extracellular] + L-asparagine [extracellular] + 1.58931 prot_W0T8K7 [cytoplasm] => H+ [cytoplasm] + L-asparagine [cytoplasm]. symport: H+, L-asparagine [e]=>[c], encoded by MUP1.
- H+ [extracellular] + L-asparagine [cytoplasm] + 293.957 prot_W0T5W3 [cytoplasm] => H+ [cytoplasm] + L-asparagine [extracellular]. antiport: H+ vs L-asparagine [e]<=>[c] (reversible), encoded by TPO3.
- H+ [extracellular] + L-asparagine [extracellular] + 3.76118 prot_W0TGF6 [cytoplasm] => H+ [cytoplasm] + L-asparagine [cytoplasm]. symport: H+, L-asparagine [e]=>[c], encoded by MUP3.
- H+ [extracellular] + L-asparagine [cytoplasm] + 5.14245 prot_W0T934 [cytoplasm] => H+ [cytoplasm] + L-asparagine [extracellular]. antiport: H+ vs L-asparagine [e]<=>[c] (reversible), encoded by VBA1.
- H+ [extracellular] + L-asparagine [extracellular] + 2.1862 prot_W0T6T5 [cytoplasm] => H+ [cytoplasm] + L-asparagine [cytoplasm]. symport: H+, L-asparagine [e]=>[c], encoded by PUT4.
- H+ [extracellular] + L-asparagine [cytoplasm] + 14.0921 prot_W0TAP3 [cytoplasm] => H+ [cytoplasm] + L-asparagine [extracellular]. antiport: H+ vs L-asparagine [e]<=>[c] (reversible), encoded by fnx1.
- H+ [extracellular] + L-asparagine [extracellular] + 10.8464 prot_W0TD04 [cytoplasm] => H+ [cytoplasm] + L-asparagine [cytoplasm]. symport: H+, L-asparagine [e]=>[c], encoded by PUT4.
- H+ [extracellular] + L-asparagine [cytoplasm] + 2.29301 prot_W0TCQ2 [cytoplasm] => H+ [cytoplasm] + L-asparagine [extracellular]. antiport: H+ vs L-asparagine [e]<=>[c] (reversible), encoded by fnx1.
- H+ [extracellular] + L-asparagine [extracellular] + 8.00556 prot_W0TDL3 [cytoplasm] => H+ [cytoplasm] + L-asparagine [cytoplasm]. symport: H+, L-asparagine [e]=>[c], encoded by SAM3.
- H+ [extracellular] + L-asparagine [cytoplasm] + 7.65329 prot_W0TDE1 [cytoplasm] => H+ [cytoplasm] + L-asparagine [extracellular]. antiport: H+ vs L-asparagine [e]<=>[c] (reversible), encoded by DIP5.
- H+ [extracellular] + L-asparagine [extracellular] + 5.80918 prot_W0T7P4 [cytoplasm] => H+ [cytoplasm] + L-asparagine [cytoplasm]. symport: H+, L-asparagine [e]=>[c], encoded by SSY1.
- H+ [extracellular] + L-asparagine [cytoplasm] + 2.33741 prot_W0T6J6 [cytoplasm] => H+ [cytoplasm] + L-asparagine [extracellular]. antiport: H+ vs L-asparagine [e]<=>[c] (reversible), encoded by DTR1.
- H+ [extracellular] + L-asparagine [extracellular] + 2.90865 prot_W0TEB7 [cytoplasm] => H+ [cytoplasm] + L-asparagine [cytoplasm]. symport: H+, L-asparagine [e]=>[c], encoded by SSY1.
- H+ [extracellular] + L-asparagine [cytoplasm] + 1.54967 prot_W0T5C5 [cytoplasm] => H+ [cytoplasm] + L-asparagine [extracellular]. antiport: H+ vs L-asparagine [e]<=>[c] (reversible), encoded by GAP1.
- H+ [extracellular] + L-asparagine [extracellular] + 1.14722 prot_W0T7S5 [cytoplasm] => H+ [cytoplasm] + L-asparagine [cytoplasm]. symport: H+, L-asparagine [e]=>[c], encoded by TAT2.
- H+ [extracellular] + L-asparagine [cytoplasm] + 3.80485 prot_W0T3S0 [cytoplasm] => H+ [cytoplasm] + L-asparagine [extracellular]. antiport: H+ vs L-asparagine [e]<=>[c] (reversible), encoded by GNP1.
- H+ [extracellular] + L-asparagine [extracellular] + 0.487693 prot_W0T4N3 [cytoplasm] => H+ [cytoplasm] + L-asparagine [cytoplasm]. symport: H+, L-asparagine [e]=>[c], encoded by TPO5.
- H+ [extracellular] + L-asparagine [cytoplasm] + 169.737 prot_W0TG91 [cytoplasm] => H+ [cytoplasm] + L-asparagine [extracellular]. antiport: H+ vs L-asparagine [e]<=>[c] (reversible), encoded by HIP1.
- H+ [extracellular] + L-asparagine [extracellular] + 4.62769 prot_W0TF18 [cytoplasm] => H+ [cytoplasm] + L-asparagine [cytoplasm]. symport: H+, L-asparagine [e]=>[c], encoded by UGA4.
- H+ [extracellular] + L-asparagine [cytoplasm] + 22.6267 prot_W0TFH6 [cytoplasm] => H+ [cytoplasm] + L-asparagine [extracellular]. antiport: H+ vs L-asparagine [e]<=>[c] (reversible), encoded by HOL1.
- H+ [extracellular] + L-asparagine [extracellular] + 8.21339 prot_W0TAK7 [cytoplasm] => H+ [cytoplasm] + L-asparagine [cytoplasm]. symport: H+, L-asparagine [e]=>[c], encoded by AVT1.
- H+ [extracellular] + L-asparagine [cytoplasm] + 1.93213 prot_W0T477 [cytoplasm] => H+ [cytoplasm] + L-asparagine [extracellular]. antiport: H+ vs L-asparagine [e]<=>[c] (reversible), encoded by KLMA_10009.
- H+ [extracellular] + L-asparagine [extracellular] + 0.53126 prot_W0TFC5 [cytoplasm] => H+ [cytoplasm] + L-asparagine [cytoplasm]. symport: H+, L-asparagine [e]=>[c], encoded by UGA4.
- H+ [extracellular] + L-asparagine [extracellular] + 4.39467 prot_W0TGZ3 [cytoplasm] => H+ [cytoplasm] + L-asparagine [cytoplasm]. symport: H+, L-asparagine [e]=>[c], encoded by UGA4.
- H+ [extracellular] + L-asparagine [extracellular] + 7.40882 prot_W0TFM9 [cytoplasm] => H+ [cytoplasm] + L-asparagine [cytoplasm]. symport: H+, L-asparagine [e]=>[c], encoded by mtr.
- H+ [extracellular] + L-asparagine [extracellular] + 0.744563 prot_W0T6K2 [cytoplasm] => H+ [cytoplasm] + L-asparagine [cytoplasm]. symport: H+, L-asparagine [e]=>[c], encoded by AVT2.
- H+ [extracellular] + L-asparagine [extracellular] + 6.22308 prot_W0TF62 [cytoplasm] => H+ [cytoplasm] + L-asparagine [cytoplasm]. symport: H+, L-asparagine [e]=>[c], encoded by AVT3.
- H+ [extracellular] + L-asparagine [extracellular] + 2.17311 prot_W0TK55 [cytoplasm] => H+ [cytoplasm] + L-asparagine [cytoplasm]. symport: H+, L-asparagine [e]=>[c], encoded by AVT4.
- H+ [extracellular] + L-asparagine [extracellular] + 1.34798 prot_W0TF65 [cytoplasm] => H+ [cytoplasm] + L-asparagine [cytoplasm]. symport: H+, L-asparagine [e]=>[c], encoded by AVT6.
- H+ [extracellular] + L-asparagine [extracellular] + 0.949645 prot_W0THA1 [cytoplasm] => H+ [cytoplasm] + L-asparagine [cytoplasm]. symport: H+, L-asparagine [e]=>[c], encoded by AVT7.
- H+ [extracellular] + L-asparagine [extracellular] + 3.39418 prot_W0T933 [cytoplasm] => H+ [cytoplasm] + L-asparagine [cytoplasm]. symport: H+, L-asparagine [e]=>[c], encoded by BAP3.
- H+ [cytoplasm] + L-asparagine [extracellular] + 0.882364 prot_W0TGJ9 [cytoplasm] => H+ [extracellular] + L-asparagine [cytoplasm]. antiport: H+ vs L-asparagine [e]<=>[c], encoded by AQR1.
- H+ [cytoplasm] + L-asparagine [extracellular] => H+ [extracellular] + L-asparagine [cytoplasm]. antiport: H+ vs L-asparagine [e]<=>[c], encoded by KLMA_30001.
- H+ [cytoplasm] + L-asparagine [extracellular] => H+ [extracellular] + L-asparagine [cytoplasm]. antiport: H+ vs L-asparagine [e]<=>[c], encoded by KLMA_50001.
- H+ [cytoplasm] + L-asparagine [extracellular] + 3.09585 prot_A0A1L7LME2 [cytoplasm] => H+ [extracellular] + L-asparagine [cytoplasm]. antiport: H+ vs L-asparagine [e]<=>[c], encoded by KLMA_60558.
- H+ [cytoplasm] + L-asparagine [extracellular] + 3.6284 prot_W0TIA2 [cytoplasm] => H+ [extracellular] + L-asparagine [cytoplasm]. antiport: H+ vs L-asparagine [e]<=>[c], encoded by KLMA_70001.
- H+ [cytoplasm] + L-asparagine [extracellular] + 1.00891 prot_W0T9S1 [cytoplasm] => H+ [extracellular] + L-asparagine [cytoplasm]. antiport: H+ vs L-asparagine [e]<=>[c], encoded by MUP1.
- H+ [cytoplasm] + L-asparagine [extracellular] + 1.58931 prot_W0T8K7 [cytoplasm] => H+ [extracellular] + L-asparagine [cytoplasm]. antiport: H+ vs L-asparagine [e]<=>[c], encoded by MUP1.
- H+ [cytoplasm] + L-asparagine [extracellular] + 8.22542 prot_W0TB88 [cytoplasm] => H+ [extracellular] + L-asparagine [cytoplasm]. antiport: H+ vs L-asparagine [e]<=>[c], encoded by QDR3.
- H+ [cytoplasm] + L-asparagine [extracellular] + 8.00556 prot_W0TDL3 [cytoplasm] => H+ [extracellular] + L-asparagine [cytoplasm]. antiport: H+ vs L-asparagine [e]<=>[c], encoded by SAM3.
- H+ [cytoplasm] + L-asparagine [extracellular] + 1.14722 prot_W0T7S5 [cytoplasm] => H+ [extracellular] + L-asparagine [cytoplasm]. antiport: H+ vs L-asparagine [e]<=>[c], encoded by TAT2.
- H+ [cytoplasm] + L-asparagine [extracellular] + 8.66896 prot_W0T9M2 [cytoplasm] => H+ [extracellular] + L-asparagine [cytoplasm]. antiport: H+ vs L-asparagine [e]<=>[c], encoded by TPO1.
- H+ [cytoplasm] + L-asparagine [extracellular] + 3.39418 prot_W0T933 [cytoplasm] => H+ [extracellular] + L-asparagine [cytoplasm]. antiport: H+ vs L-asparagine [e]<=>[c], encoded by BAP3.
- H+ [cytoplasm] + L-asparagine [extracellular] + 293.957 prot_W0T5W3 [cytoplasm] => H+ [extracellular] + L-asparagine [cytoplasm]. antiport: H+ vs L-asparagine [e]<=>[c], encoded by TPO3.
- H+ [cytoplasm] + L-asparagine [extracellular] + 5.14245 prot_W0T934 [cytoplasm] => H+ [extracellular] + L-asparagine [cytoplasm]. antiport: H+ vs L-asparagine [e]<=>[c], encoded by VBA1.
- H+ [cytoplasm] + L-asparagine [extracellular] + 14.0921 prot_W0TAP3 [cytoplasm] => H+ [extracellular] + L-asparagine [cytoplasm]. antiport: H+ vs L-asparagine [e]<=>[c], encoded by fnx1.
- H+ [cytoplasm] + L-asparagine [extracellular] + 2.29301 prot_W0TCQ2 [cytoplasm] => H+ [extracellular] + L-asparagine [cytoplasm]. antiport: H+ vs L-asparagine [e]<=>[c], encoded by fnx1.
- H+ [cytoplasm] + L-asparagine [extracellular] + 7.65329 prot_W0TDE1 [cytoplasm] => H+ [extracellular] + L-asparagine [cytoplasm]. antiport: H+ vs L-asparagine [e]<=>[c], encoded by DIP5.
- H+ [cytoplasm] + L-asparagine [extracellular] + 2.33741 prot_W0T6J6 [cytoplasm] => H+ [extracellular] + L-asparagine [cytoplasm]. antiport: H+ vs L-asparagine [e]<=>[c], encoded by DTR1.
- H+ [cytoplasm] + L-asparagine [extracellular] + 1.54967 prot_W0T5C5 [cytoplasm] => H+ [extracellular] + L-asparagine [cytoplasm]. antiport: H+ vs L-asparagine [e]<=>[c], encoded by GAP1.
- H+ [cytoplasm] + L-asparagine [extracellular] + 3.80485 prot_W0T3S0 [cytoplasm] => H+ [extracellular] + L-asparagine [cytoplasm]. antiport: H+ vs L-asparagine [e]<=>[c], encoded by GNP1.
- H+ [cytoplasm] + L-asparagine [extracellular] + 169.737 prot_W0TG91 [cytoplasm] => H+ [extracellular] + L-asparagine [cytoplasm]. antiport: H+ vs L-asparagine [e]<=>[c], encoded by HIP1.
- H+ [cytoplasm] + L-asparagine [extracellular] + 22.6267 prot_W0TFH6 [cytoplasm] => H+ [extracellular] + L-asparagine [cytoplasm]. antiport: H+ vs L-asparagine [e]<=>[c], encoded by HOL1.
- H+ [cytoplasm] + L-asparagine [extracellular] + 1.93213 prot_W0T477 [cytoplasm] => H+ [extracellular] + L-asparagine [cytoplasm]. antiport: H+ vs L-asparagine [e]<=>[c], encoded by KLMA_10009.
- H+ [extracellular] + L-aspartate [extracellular] + 0.859735 prot_W0T6K2 [cytoplasm] => H+ [cytoplasm] + L-aspartate [cytoplasm]. symport: H+, L-aspartate [e]=>[c], encoded by AVT2.
- H+ [extracellular] + L-aspartate [cytoplasm] + 1.03766 prot_W0TGJ9 [cytoplasm] => H+ [cytoplasm] + L-aspartate [extracellular]. antiport: H+ vs L-aspartate [e]<=>[c], encoded by AQR1.
- H+ [extracellular] + L-aspartate [extracellular] + 1.60683 prot_W0TF65 [cytoplasm] => H+ [cytoplasm] + L-aspartate [cytoplasm]. symport: H+, L-aspartate [e]=>[c], encoded by AVT6.
- H+ [extracellular] + L-aspartate [cytoplasm] + 2.65884 prot_W0T6J6 [cytoplasm] => H+ [cytoplasm] + L-aspartate [extracellular]. antiport: H+ vs L-aspartate [e]<=>[c], encoded by DTR1.
- H+ [extracellular] + L-aspartate [extracellular] + 1.11121 prot_W0THA1 [cytoplasm] => H+ [cytoplasm] + L-aspartate [cytoplasm]. symport: H+, L-aspartate [e]=>[c], encoded by AVT7.
- H+ [extracellular] + L-aspartate [cytoplasm] + 1.18699 prot_W0T9S1 [cytoplasm] => H+ [cytoplasm] + L-aspartate [extracellular]. antiport: H+ vs L-aspartate [e]<=>[c], encoded by MUP1.
- H+ [cytoplasm] + L-aspartate [extracellular] + 1.03766 prot_W0TGJ9 [cytoplasm] => H+ [extracellular] + L-aspartate [cytoplasm]. antiport: H+ vs L-aspartate [e]<=>[c] (reversible), encoded by AQR1.
- H+ [extracellular] + L-aspartate [cytoplasm] + 1.88174 prot_W0T8K7 [cytoplasm] => H+ [cytoplasm] + L-aspartate [extracellular]. antiport: H+ vs L-aspartate [e]<=>[c], encoded by MUP1.
- H+ [cytoplasm] + L-aspartate [extracellular] + 2.65884 prot_W0T6J6 [cytoplasm] => H+ [extracellular] + L-aspartate [cytoplasm]. antiport: H+ vs L-aspartate [e]<=>[c] (reversible), encoded by DTR1.
- H+ [extracellular] + L-aspartate [cytoplasm] + 4.16212 prot_W0TGF6 [cytoplasm] => H+ [cytoplasm] + L-aspartate [extracellular]. antiport: H+ vs L-aspartate [e]<=>[c], encoded by MUP3.
- H+ [cytoplasm] + L-aspartate [extracellular] + 1.18699 prot_W0T9S1 [cytoplasm] => H+ [extracellular] + L-aspartate [cytoplasm]. antiport: H+ vs L-aspartate [e]<=>[c] (reversible), encoded by MUP1.
- H+ [extracellular] + L-aspartate [cytoplasm] + 13.0806 prot_W0TB88 [cytoplasm] => H+ [cytoplasm] + L-aspartate [extracellular]. antiport: H+ vs L-aspartate [e]<=>[c], encoded by QDR3.
- H+ [cytoplasm] + L-aspartate [extracellular] + 1.88174 prot_W0T8K7 [cytoplasm] => H+ [extracellular] + L-aspartate [cytoplasm]. antiport: H+ vs L-aspartate [e]<=>[c] (reversible), encoded by MUP1.
- H+ [cytoplasm] + L-aspartate [extracellular] + 4.16212 prot_W0TGF6 [cytoplasm] => H+ [extracellular] + L-aspartate [cytoplasm]. antiport: H+ vs L-aspartate [e]<=>[c] (reversible), encoded by MUP3.
- H+ [cytoplasm] + L-aspartate [extracellular] + 13.0806 prot_W0TB88 [cytoplasm] => H+ [extracellular] + L-aspartate [cytoplasm]. antiport: H+ vs L-aspartate [e]<=>[c] (reversible), encoded by QDR3.
- H+ [extracellular] + L-citrulline [extracellular] + 0.736466 prot_W0TF03 [cytoplasm] => H+ [cytoplasm] + L-citrulline [cytoplasm]. symport: H+, L-citrulline [e]=>[c], encoded by AGP1.
- H+ [extracellular] + L-citrulline [cytoplasm] + 0.0598296 prot_W0TEY4 [cytoplasm] => H+ [cytoplasm] + L-citrulline [extracellular]. antiport: H+ vs L-citrulline [e]<=>[c] (reversible), encoded by AAC.
- H+ [extracellular] + L-citrulline [extracellular] + 1.20368 prot_W0T6T5 [cytoplasm] => H+ [cytoplasm] + L-citrulline [cytoplasm]. symport: H+, L-citrulline [e]=>[c], encoded by PUT4.
- H+ [extracellular] + L-citrulline [cytoplasm] + 1.11507 prot_W0TCI8 [cytoplasm] => H+ [cytoplasm] + L-citrulline [extracellular]. antiport: H+ vs L-citrulline [e]<=>[c] (reversible), encoded by MRS4.
- H+ [extracellular] + L-citrulline [extracellular] + 10.6874 prot_W0TD04 [cytoplasm] => H+ [cytoplasm] + L-citrulline [cytoplasm]. symport: H+, L-citrulline [e]=>[c], encoded by PUT4.
- H+ [extracellular] + L-citrulline [cytoplasm] + 0.550008 prot_W0T8M5 [cytoplasm] => H+ [cytoplasm] + L-citrulline [extracellular]. antiport: H+ vs L-citrulline [e]<=>[c] (reversible), encoded by OAC1.
- H+ [extracellular] + L-citrulline [extracellular] + 3.58419 prot_W0TDL3 [cytoplasm] => H+ [cytoplasm] + L-citrulline [cytoplasm]. symport: H+, L-citrulline [e]=>[c], encoded by SAM3.
- H+ [extracellular] + L-citrulline [cytoplasm] + 0.500387 prot_W0T867 [cytoplasm] => H+ [cytoplasm] + L-citrulline [extracellular]. antiport: H+ vs L-citrulline [e]<=>[c] (reversible), encoded by ODC2.
- H+ [extracellular] + L-citrulline [extracellular] + 2.56217 prot_W0T7P4 [cytoplasm] => H+ [cytoplasm] + L-citrulline [cytoplasm]. symport: H+, L-citrulline [e]=>[c], encoded by SSY1.
- H+ [extracellular] + L-citrulline [cytoplasm] + 2.21644 prot_W0T7B9 [cytoplasm] => H+ [cytoplasm] + L-citrulline [extracellular]. antiport: H+ vs L-citrulline [e]<=>[c] (reversible), encoded by PET8.
- H+ [extracellular] + L-citrulline [extracellular] + 1.63965 prot_W0TEB7 [cytoplasm] => H+ [cytoplasm] + L-citrulline [cytoplasm]. symport: H+, L-citrulline [e]=>[c], encoded by SSY1.
- H+ [extracellular] + L-citrulline [cytoplasm] + 1.75499 prot_W0T6L3 [cytoplasm] => H+ [cytoplasm] + L-citrulline [extracellular]. antiport: H+ vs L-citrulline [e]<=>[c] (reversible), encoded by PMP47A.
- H+ [extracellular] + L-citrulline [extracellular] + 0.570031 prot_W0T7S5 [cytoplasm] => H+ [cytoplasm] + L-citrulline [cytoplasm]. symport: H+, L-citrulline [e]=>[c], encoded by TAT2.
- H+ [extracellular] + L-citrulline [cytoplasm] + 3.10713 prot_W0TB88 [cytoplasm] => H+ [cytoplasm] + L-citrulline [extracellular]. antiport: H+ vs L-citrulline [e]<=>[c] (reversible), encoded by QDR3.
- H+ [extracellular] + L-citrulline [extracellular] + 0.934518 prot_W0TEJ5 [cytoplasm] => H+ [cytoplasm] + L-citrulline [cytoplasm]. symport: H+, L-citrulline [e]=>[c], encoded by AGP2.
- H+ [extracellular] + L-citrulline [cytoplasm] + 0.373036 prot_W0TBR4 [cytoplasm] => H+ [cytoplasm] + L-citrulline [extracellular]. antiport: H+ vs L-citrulline [e]<=>[c] (reversible), encoded by TPC1.
- H+ [extracellular] + L-citrulline [extracellular] + 2.19045 prot_W0T933 [cytoplasm] => H+ [cytoplasm] + L-citrulline [cytoplasm]. symport: H+, L-citrulline [e]=>[c], encoded by BAP3.
- H+ [extracellular] + L-citrulline [cytoplasm] + 8.37262 prot_W0T9M2 [cytoplasm] => H+ [cytoplasm] + L-citrulline [extracellular]. antiport: H+ vs L-citrulline [e]<=>[c] (reversible), encoded by TPO1.
- H+ [extracellular] + L-citrulline [extracellular] + 1.21282 prot_W0T3V7 [cytoplasm] => H+ [cytoplasm] + L-citrulline [cytoplasm]. symport: H+, L-citrulline [e]=>[c], encoded by CAN1.
- H+ [extracellular] + L-citrulline [cytoplasm] + 264.893 prot_W0T5W3 [cytoplasm] => H+ [cytoplasm] + L-citrulline [extracellular]. antiport: H+ vs L-citrulline [e]<=>[c] (reversible), encoded by TPO3.
- H+ [extracellular] + L-citrulline [extracellular] + 4.46002 prot_W0TDE1 [cytoplasm] => H+ [cytoplasm] + L-citrulline [cytoplasm]. symport: H+, L-citrulline [e]=>[c], encoded by DIP5.
- H+ [extracellular] + L-citrulline [cytoplasm] + 2.59854 prot_W0T934 [cytoplasm] => H+ [cytoplasm] + L-citrulline [extracellular]. antiport: H+ vs L-citrulline [e]<=>[c] (reversible), encoded by VBA1.
- H+ [extracellular] + L-citrulline [extracellular] + 0.520085 prot_W0T5C5 [cytoplasm] => H+ [cytoplasm] + L-citrulline [cytoplasm]. symport: H+, L-citrulline [e]=>[c], encoded by GAP1.
- H+ [extracellular] + L-citrulline [cytoplasm] + 0.333705 prot_W0TGJ9 [cytoplasm] => H+ [cytoplasm] + L-citrulline [extracellular]. antiport: H+ vs L-citrulline [e]<=>[c] (reversible), encoded by AQR1.
- H+ [extracellular] + L-citrulline [extracellular] + 2.18192 prot_W0T3S0 [cytoplasm] => H+ [cytoplasm] + L-citrulline [cytoplasm]. symport: H+, L-citrulline [e]=>[c], encoded by GNP1.
- H+ [extracellular] + L-citrulline [cytoplasm] + 12.7448 prot_W0TAP3 [cytoplasm] => H+ [cytoplasm] + L-citrulline [extracellular]. antiport: H+ vs L-citrulline [e]<=>[c] (reversible), encoded by fnx1.
- H+ [extracellular] + L-citrulline [extracellular] + 157.7 prot_W0TG91 [cytoplasm] => H+ [cytoplasm] + L-citrulline [cytoplasm]. symport: H+, L-citrulline [e]=>[c], encoded by HIP1.
- H+ [extracellular] + L-citrulline [cytoplasm] + 1.55744 prot_W0TCQ2 [cytoplasm] => H+ [cytoplasm] + L-citrulline [extracellular]. antiport: H+ vs L-citrulline [e]<=>[c] (reversible), encoded by fnx1.
- H+ [extracellular] + L-citrulline [extracellular] + 2.46839 prot_W0T6K7 [cytoplasm] => H+ [cytoplasm] + L-citrulline [cytoplasm]. symport: H+, L-citrulline [e]=>[c], encoded by LYP1.
- H+ [extracellular] + L-citrulline [cytoplasm] + 0.751386 prot_W0TJR0 [cytoplasm] => H+ [cytoplasm] + L-citrulline [extracellular]. antiport: H+ vs L-citrulline [e]<=>[c] (reversible), encoded by mcfL.
- H+ [cytoplasm] + L-citrulline [extracellular] + 0.0598296 prot_W0TEY4 [cytoplasm] => H+ [extracellular] + L-citrulline [cytoplasm]. antiport: H+ vs L-citrulline [e]<=>[c], encoded by AAC.
- H+ [extracellular] + L-citrulline [cytoplasm] + 1.40092 prot_W0T6J6 [cytoplasm] => H+ [cytoplasm] + L-citrulline [extracellular]. antiport: H+ vs L-citrulline [e]<=>[c] (reversible), encoded by DTR1.
- H+ [cytoplasm] + L-citrulline [extracellular] + 1.11507 prot_W0TCI8 [cytoplasm] => H+ [extracellular] + L-citrulline [cytoplasm]. antiport: H+ vs L-citrulline [e]<=>[c], encoded by MRS4.
- H+ [extracellular] + L-citrulline [cytoplasm] + 4.29547 prot_W0TFH6 [cytoplasm] => H+ [cytoplasm] + L-citrulline [extracellular]. antiport: H+ vs L-citrulline [e]<=>[c] (reversible), encoded by HOL1.
- H+ [cytoplasm] + L-citrulline [extracellular] + 0.550008 prot_W0T8M5 [cytoplasm] => H+ [extracellular] + L-citrulline [cytoplasm]. antiport: H+ vs L-citrulline [e]<=>[c], encoded by OAC1.
- H+ [extracellular] + L-citrulline [cytoplasm] + 0.840945 prot_W0T477 [cytoplasm] => H+ [cytoplasm] + L-citrulline [extracellular]. antiport: H+ vs L-citrulline [e]<=>[c] (reversible), encoded by KLMA_10009.
- H+ [cytoplasm] + L-citrulline [extracellular] + 0.500387 prot_W0T867 [cytoplasm] => H+ [extracellular] + L-citrulline [cytoplasm]. antiport: H+ vs L-citrulline [e]<=>[c], encoded by ODC2.
- H+ [extracellular] + L-citrulline [cytoplasm] => H+ [cytoplasm] + L-citrulline [extracellular]. antiport: H+ vs L-citrulline [e]<=>[c] (reversible), encoded by KLMA_30001.
- H+ [cytoplasm] + L-citrulline [extracellular] + 2.21644 prot_W0T7B9 [cytoplasm] => H+ [extracellular] + L-citrulline [cytoplasm]. antiport: H+ vs L-citrulline [e]<=>[c], encoded by PET8.
- H+ [extracellular] + L-citrulline [cytoplasm] => H+ [cytoplasm] + L-citrulline [extracellular]. antiport: H+ vs L-citrulline [e]<=>[c] (reversible), encoded by KLMA_50001.
- H+ [cytoplasm] + L-citrulline [extracellular] + 1.75499 prot_W0T6L3 [cytoplasm] => H+ [extracellular] + L-citrulline [cytoplasm]. antiport: H+ vs L-citrulline [e]<=>[c], encoded by PMP47A.
- H+ [extracellular] + L-citrulline [cytoplasm] + 2.05363 prot_A0A1L7LME2 [cytoplasm] => H+ [cytoplasm] + L-citrulline [extracellular]. antiport: H+ vs L-citrulline [e]<=>[c] (reversible), encoded by KLMA_60558.
- H+ [cytoplasm] + L-citrulline [extracellular] + 3.10713 prot_W0TB88 [cytoplasm] => H+ [extracellular] + L-citrulline [cytoplasm]. antiport: H+ vs L-citrulline [e]<=>[c], encoded by QDR3.
- H+ [extracellular] + L-citrulline [cytoplasm] + 2.26367 prot_W0TIA2 [cytoplasm] => H+ [cytoplasm] + L-citrulline [extracellular]. antiport: H+ vs L-citrulline [e]<=>[c] (reversible), encoded by KLMA_70001.
- H+ [cytoplasm] + L-citrulline [extracellular] + 0.373036 prot_W0TBR4 [cytoplasm] => H+ [extracellular] + L-citrulline [cytoplasm]. antiport: H+ vs L-citrulline [e]<=>[c], encoded by TPC1.
- H+ [cytoplasm] + L-citrulline [extracellular] + 8.37262 prot_W0T9M2 [cytoplasm] => H+ [extracellular] + L-citrulline [cytoplasm]. antiport: H+ vs L-citrulline [e]<=>[c], encoded by TPO1.
- H+ [cytoplasm] + L-citrulline [extracellular] + 264.893 prot_W0T5W3 [cytoplasm] => H+ [extracellular] + L-citrulline [cytoplasm]. antiport: H+ vs L-citrulline [e]<=>[c], encoded by TPO3.
- H+ [cytoplasm] + L-citrulline [extracellular] + 2.59854 prot_W0T934 [cytoplasm] => H+ [extracellular] + L-citrulline [cytoplasm]. antiport: H+ vs L-citrulline [e]<=>[c], encoded by VBA1.